isoprene biosynthesis II (engineered) in an organism or community that the file does not name
Subsystem of Fischerella-sp-NIES-3754 (paromita98/RECONSTRUCTION-OF-GENOME-SCALE-METABOLIC-MODEL), a genome-scale metabolic model of an organism or community that the file does not name. It holds 4 reactions and 2 genes.

- 2 Acetyl-CoA <=> CoA + Acetoacetyl-CoA in the cytosol. Acetyl-CoA:acetyl-CoA C-acetyltransferase (EC 2.3.1.16, 2.3.1.9), encoded by NZ_AP017305_1_1967934_1966762. KEGG R00238; MetaNetX MNXR95194.
- Isopentenyldiphosphate <=> DMAPP in the cytosol. Isopentenyl-diphosphate delta3-delta2-isomerase (EC 5.3.3.2), encoded by NZ_AP017305_1_5694808_5693852. KEGG R01123; MetaNetX MNXR100796.
- Acetyl-CoA + Butyryl-CoA <=> CoA + 3-Oxohexanoyl-CoA in the cytosol. butanoyl-CoA:acetyl-CoA C-butanoyltransferase (EC 2.3.1.9, 2.3.1.16), no gene assigned. KEGG R01177; MetaNetX MNXR95196.
- Isopentenyl phosphate <=> DMAP in the cytosol. Isopentenyl phosphate isomerase (EC 5.3.3.2), encoded by NZ_AP017305_1_5694808_5693852.

Genes: NZ_AP017305_1_1967934_1966762, NZ_AP017305_1_5694808_5693852